One subsystem of GCF_017751225.1 (allons42/eBiota), a genome-scale metabolic model of an organism or community that the file does not name: 88 reactions and 37 genes.
The model file names no subsystems; reactions are grouped by the subsystem or pathway that their identifiers have in BiGG, VMH, KEGG or MetaCyc, so a group may be only a fragment of its pathway.

1. 2',3'-cyclic-nucleotide phosphodiesterase (UMP) (periplasm), EC 3.1.4.16
   2',3'-Cyclic UMP + H2O => 3'-UMP + H+  (periplasm)
   Genes: WP_047111156.1

2. 3'-nucleotidase (UMP) (periplasm), EC 3.1.3.6
   3'-UMP + H2O => Phosphate + Uridine  (periplasm)
   Genes: WP_047111156.1

3. 2',3'-cyclic-nucleotide phosphodiesterase (CMP) (periplasm), EC 3.1.4.16
   2',3'-Cyclic CMP + H2O => 3'-cmp + H+  (periplasm)
   Genes: WP_047111156.1

4. 3'-nucleotidase (CMP) (periplasm), EC 3.1.3.6
   3'-cmp + H2O => Cytidine + Phosphate  (periplasm)
   Genes: WP_047111156.1

5. 2',3'-cyclic-nucleotide phosphodiesterase (AMP) (periplasm), EC 3.1.4.16
   2',3'-Cyclic AMP + H2O => 3'-AMP + H+  (periplasm)
   Genes: WP_047111156.1

6. 3'-nucleotidase (AMP) (periplasm), EC 3.1.3.6
   3'-AMP + H2O => Adenosine + Phosphate  (periplasm)
   Genes: WP_047111156.1

7. 2',3'-cyclic-nucleotide phosphodiesterase (GMP) (periplasm), EC 3.1.4.16
   2',3'-Cyclic GMP + H2O => 3'-GMP + H+  (periplasm)
   Genes: WP_047111156.1

8. 3'-nucleotidase (GMP) (periplasm), EC 3.1.3.6
   3'-GMP + H2O => Guanosine + Phosphate  (periplasm)
   Genes: WP_047111156.1

9. Adenylate kinase, EC 2.7.4.3
   AMP + ATP <=> 2 ADP  (cytosol)
   Genes: WP_012670487.1

10. Adentylate kinase (GTP), EC 2.7.4.4
   AMP + GTP <=> ADP + GDP  (cytosol)
   Genes: WP_012670217.1 or WP_012670487.1

11. ADPribose diphosphatase, EC 3.6.1.13
   ADPribose + H2O => AMP + 2 H+ + Alpha-D-Ribose 5-phosphate  (cytosol)
   Genes: WP_047109338.1

12. Ap4A synthetase, EC 2.7.7
   2 ATP + H+ => P1,P4-Bis(5'-adenosyl) tetraphosphate + Diphosphate  (cytosol)
   Genes: WP_012670649.1

13. Ap4A hydrolase, EC 3.6.1.41
   P1,P4-Bis(5'-adenosyl) tetraphosphate + H2O => 2 ADP + 2 H+  (cytosol)

14. ATP amine hydrolysis (spontaneous), EC 3.5.4.18
   ATP + H+ + H2O => ITP + Ammonium  (cytosol)
   Genes: none (spontaneous)

15. Adentylate kinase (ITP)
   AMP + ITP <=> ADP + IDP  (cytosol)
   Genes: WP_012670487.1

16. Nucleoside-triphosphatase (ITP), EC 3.6.1.5
   H2O + ITP => H+ + IDP + Phosphate  (cytosol)
   Genes: WP_012670594.1

17. Nucleoside triphosphate pyrophosphorylase (itp), EC 3.6.1.8
   H2O + ITP => H+ + IMP + Diphosphate  (cytosol)
   Genes: WP_012671825.1 or WP_012671876.1

18. 5'-nucleotidase (IMP), EC 3.1.3.5
   H2O + IMP => Inosine + Phosphate  (cytosol)
   Genes: WP_047101470.1

19. Insosine kinase, EC 2.7.1.73
   ATP + Inosine => ADP + H+ + IMP  (cytosol)

20. Cytidylate kinase (CMP), EC 2.7.4.25
   ATP + CMP <=> ADP + CDP  (cytosol)
   Genes: WP_012670360.1

21. Pyruvate kinase(4), EC 2.7.1.40
   CDP + H+ + Phosphoenolpyruvate => CTP + Pyruvate  (cytosol)
   Genes: WP_012669568.1

22. Nucleoside-triphosphatase (CTP), EC 3.6.1.5
   CTP + H2O => CDP + H+ + Phosphate  (cytosol)
   Genes: WP_012670594.1

23. Ribonucleoside-diphosphate reductase (CDP), EC 1.17.4.1
   CDP + Reduced thioredoxin => DCDP + H2O + Oxidized thioredoxin  (cytosol)
   Genes: WP_012672117.1 or WP_047112505.1

24. Cytidylate kinase (dCMP), EC 2.7.4.25
   ATP + DCMP <=> ADP + DCDP  (cytosol)
   Genes: WP_012670360.1

25. Nucleoside triphosphate pyrophosphorylase (ctp), EC 3.6.1.8
   CTP + H2O => CMP + H+ + Diphosphate  (cytosol)
   Genes: WP_012671825.1

26. Ribonucleoside-triphosphate reductase (CTP) (flavodoxin)
   CTP + 2 Flavodoxin reduced + 2 H+ => DCTP + 2 Flavodoxin semi oxidized + H2O  (cytosol)

27. DCTP deaminase, EC 3.5.4.13
   DCTP + H+ + H2O => DUTP + Ammonium  (cytosol)
   Genes: WP_012670663.1

28. DUTP diphosphatase, EC 3.6.1.23
   DUTP + H2O => DUMP + H+ + Diphosphate  (cytosol)
   Genes: WP_028331247.1

29. 5'-nucleotidase (dUMP), EC 3.1.3.89
   DUMP + H2O => Deoxyuridine + Phosphate  (cytosol)
   Genes: WP_012672098.1

30. Deoxyuridine phosphorylase, EC 2.4.2.4
   Deoxyuridine + Phosphate <=> 2-Deoxy-D-ribose 1-phosphate + Uracil  (cytosol)
   Genes: WP_047102364.1

31. Purine-nucleoside phosphorylase (Deoxyadenosine), EC 2.4.2.1
   Deoxyadenosine + Phosphate <=> 2-Deoxy-D-ribose 1-phosphate + Adenine  (cytosol)
   Genes: WP_047102364.1

32. Purine-nucleoside phosphorylase (Deoxyinosine), EC 2.4.2.4
   Deoxyinosine + Phosphate <=> 2-Deoxy-D-ribose 1-phosphate + Hypoxanthine  (cytosol)

33. Thymidine phosphorylase, EC 2.4.2.4
   Phosphate + Thymidine <=> 2-Deoxy-D-ribose 1-phosphate + Thymine  (cytosol)

34. Hypoxanthine dehydrogenase, EC 1.17.1.4
   H2O + Hypoxanthine + NAD+ => H+ + NADH + Xanthine  (cytosol)
   Genes: WP_047109492.1 or (WP_012669617.1 and WP_020064351.1) or (WP_012669617.1 and WP_028331319.1 and WP_047101721.1)

35. Xanthine dehydrogenase, EC 1.17.1.4
   H2O + NAD+ + Xanthine => H+ + NADH + Urate  (cytosol)
   Genes: WP_047109492.1 or (WP_012669617.1 and WP_020064351.1) or (WP_012669617.1 and WP_028331319.1 and WP_047101721.1)

36. Xanthine phosphoribosyltransferase, EC 2.4.2.8
   5-Phospho-alpha-D-ribose 1-diphosphate + Xanthine => Diphosphate + Xanthosine 5'-phosphate  (cytosol)
   Genes: WP_012669679.1

37. 5'-nucleotidase (XMP), EC 3.1.3.5
   H2O + Xanthosine 5'-phosphate => Phosphate + Xanthosine  (cytosol)
   Genes: WP_012672098.1 or WP_047101470.1

38. Hypoxanthine phosphoribosyltransferase (Hypoxanthine), EC 2.4.2.8
   Hypoxanthine + 5-Phospho-alpha-D-ribose 1-diphosphate => IMP + Diphosphate  (cytosol)
   Genes: WP_012669679.1 or WP_012671411.1

39. Adenine deaminase, EC 3.5.4.2
   Adenine + H+ + H2O => Hypoxanthine + Ammonium  (cytosol)
   Genes: WP_047102275.1

40. Adenine phosphoribosyltransferase, EC 2.4.2.8
   Adenine + 5-Phospho-alpha-D-ribose 1-diphosphate => AMP + Diphosphate  (cytosol)
   Genes: WP_012671553.1

41. Purine-nucleoside phosphorylase (Adenosine), EC 2.4.2.1
   Adenosine + Phosphate <=> Adenine + Alpha-D-Ribose 1-phosphate  (cytosol)
   Genes: WP_047102364.1

42. Purine-nucleoside phosphorylase (Guanosine), EC 2.4.2.15
   Guanosine + Phosphate <=> Guanine + Alpha-D-Ribose 1-phosphate  (cytosol)

43. Guanine phosphoribosyltransferase, EC 2.4.2.8
   Guanine + 5-Phospho-alpha-D-ribose 1-diphosphate => GMP + Diphosphate  (cytosol)
   Genes: WP_012669679.1 or WP_012671411.1 or WP_012671553.1

44. Guanylate kinase (GMP:ATP), EC 2.7.4.8
   ATP + GMP <=> ADP + GDP  (cytosol)
   Genes: WP_012670217.1

45. 5'-nucleotidase (GMP), EC 3.1.3.5
   GMP + H2O => Guanosine + Phosphate  (cytosol)
   Genes: WP_012672098.1 or WP_047101470.1

46. Pyrimidine-nucleoside phosphorylase (uracil), EC 2.4.2.3
   Phosphate + Uridine <=> Alpha-D-Ribose 1-phosphate + Uracil  (cytosol)
   Genes: WP_012671059.1

47. Uracil phosphoribosyltransferase, EC 2.4.2.9
   5-Phospho-alpha-D-ribose 1-diphosphate + Uracil => Diphosphate + UMP  (cytosol)
   Genes: WP_012670914.1

48. 5'-nucleotidase (UMP), EC 3.1.3.5
   H2O + UMP => Phosphate + Uridine  (cytosol)
   Genes: WP_012672098.1 or WP_047101470.1

49. UMP kinase, EC 2.7.4.4
   ATP + UMP <=> ADP + UDP  (cytosol)
   Genes: WP_012670360.1 or WP_047101798.1

50. Thymidylate synthase, EC 2.1.1.45
   DUMP + 5,10-Methylenetetrahydrofolate => 7,8-Dihydrofolate + DTMP  (cytosol)
   Genes: WP_012669724.1

51. DTMP kinase, EC 2.7.4.9
   ATP + DTMP <=> ADP + DTDP  (cytosol)
   Genes: WP_012671151.1

52. Nucleoside-diphosphate kinase (ATP:dTDP), EC 2.7.4.6
   ATP + DTDP <=> ADP + DTTP  (cytosol)

53. Nucleoside triphosphate pyrophosphorylase (dttp), EC 3.6.1.19
   DTTP + H2O => DTMP + H+ + Diphosphate  (cytosol)
   Genes: WP_012671825.1

54. 5'-nucleotidase (dTMP), EC 3.1.3.89
   DTMP + H2O => Phosphate + Thymidine  (cytosol)
   Genes: WP_012672098.1

55. Thymidine kinase (ATP:thymidine), EC 2.7.1.21
   ATP + Thymidine => ADP + DTMP + H+  (cytosol)
   Genes: WP_012671151.1

56. Nucleoside triphosphate pyrophosphorylase (dctp), EC 3.6.1.65
   DCTP + H2O => DCMP + H+ + Diphosphate  (cytosol)
   Genes: WP_012671825.1

57. 5'-nucleotidase (dCMP), EC 3.1.3.89
   DCMP + H2O => Deoxycytidine + Phosphate  (cytosol)
   Genes: WP_012672098.1

58. Deoxycytidine deaminase, EC 3.5.4.5
   Deoxycytidine + H+ + H2O => Deoxyuridine + Ammonium  (cytosol)

59. DATP amine hydrolysis (spontaneous)
   DATP + H+ + H2O => DITP + Ammonium  (cytosol)
   Genes: none (spontaneous)

60. Nucleoside triphosphate pyrophosphorylase (ditp), EC 3.6.1.66
   DITP + H2O => DIMP + H+ + Diphosphate  (cytosol)
   Genes: WP_012671825.1 or WP_012671876.1

61. 5'-nucleotidase (dIMP)
   DIMP + H2O => Deoxyinosine + Phosphate  (cytosol)

62. Diguanylate cyclase
   2 GTP => 2 Diphosphate + Cyclic diguanosine monophosphate  (cytosol)
   Genes: WP_020063592.1 or WP_038369802.1

63. GTP amine hydrolysis (spontaneous)
   GTP + H+ + H2O => Ammonium + XTP  (cytosol)
   Genes: none (spontaneous)

64. Nucleoside triphosphate pyrophosphorylase (xtp), EC 3.6.1.66
   H2O + XTP => H+ + Diphosphate + Xanthosine 5'-phosphate  (cytosol)
   Genes: WP_012671876.1

65. Linear diguanylate phosphodiesterase
   H2O + 5-Phosphoguanylyl(3->5)guanosine => 2 GMP + H+  (cytosol)

66. Nicotinate-nucleotide adenylyltransferase, EC 2.7.7.18
   ATP + H+ + Nicotinate D-ribonucleotide <=> Deamino-NAD+ + Diphosphate  (cytosol)
   Genes: WP_012670152.1 or WP_047108079.1

67. 5'-nucleotidase (UMP), EC 3.1.3.5
   H2O + UMP => Phosphate + Uridine  (periplasm)
   Genes: WP_047101470.1

68. 5'-nucleotidase (CMP), EC 3.1.3.91
   CMP + H2O => Cytidine + Phosphate  (cytosol)
   Genes: WP_012672098.1 or WP_047101470.1

69. ATP:cytidine 5'-phosphotransferase, EC 2.7.1.48
   ATP + Cytidine => ADP + CMP + H+  (cytosol)

70. 5'-nucleotidase (AMP), EC 3.1.3.5
   AMP + H2O => Adenosine + Phosphate  (cytosol)
   Genes: WP_012672098.1 or WP_047101470.1

71. Adenosine kinase, EC 2.7.1.74
   Adenosine + ATP => ADP + AMP + H+  (cytosol)
   Genes: WP_012670487.1

72. Nucleoside-triphosphatase (GTP), EC 3.6.5.6
   GTP + H2O => GDP + H+ + Phosphate  (cytosol)
   Genes: WP_012670594.1

73. Nucleoside triphosphate pyrophosphorylase (gtp), EC 3.6.1.8
   GTP + H2O => GMP + H+ + Diphosphate  (cytosol)
   Genes: WP_012671825.1

74. Nucleoside triphosphate pyrophosphorylase (datp), EC 3.6.1.19
   DATP + H2O => DAMP + H+ + Diphosphate  (cytosol)
   Genes: WP_012671825.1

75. Deoxyadenylate kinase, EC 2.7.4.3
   ATP + DAMP <=> ADP + DADP  (cytosol)
   Genes: WP_012670487.1 or WP_012670929.1

76. 5'-nucleotidase (dAMP), EC 3.1.3.89
   DAMP + H2O => Deoxyadenosine + Phosphate  (cytosol)
   Genes: WP_012672098.1

77. Nucleoside triphosphate pyrophosphorylase (atp), EC 3.6.1.8
   ATP + H2O => AMP + H+ + Diphosphate  (cytosol)
   Genes: WP_012671825.1

78. Pyruvate kinase(2), EC 2.7.1.40
   H+ + Phosphoenolpyruvate + UDP => Pyruvate + UTP  (cytosol)
   Genes: WP_012669568.1

79. Nucleoside triphosphate pyrophosphorylase (utp), EC 3.6.1.8
   H2O + UTP => H+ + Diphosphate + UMP  (cytosol)
   Genes: WP_012671825.1

80. Ribonucleoside-triphosphate reductase (UTP) (flavodoxin)
   UTP + Flavodoxin (reduced) - obsolete => DUTP + H2O + Flavodoxin (oxidized) - obsolete  (cytosol)

81. Pyruvate kinase(3), EC 2.7.1.40
   GDP + H+ + Phosphoenolpyruvate => GTP + Pyruvate  (cytosol)
   Genes: WP_012669568.1

82. Ribonucleoside-diphosphate reductase (ADP), EC 1.17.4.1
   ADP + Reduced thioredoxin => DADP + H2O + Oxidized thioredoxin  (cytosol)
   Genes: WP_012672117.1 or WP_047112505.1

83. Ribonucleoside-diphosphate reductase (GDP), EC 1.17.4.1
   GDP + Reduced thioredoxin => DGDP + H2O + Oxidized thioredoxin  (cytosol)
   Genes: WP_012672117.1 or WP_047112505.1

84. Deoxyguanylate kinase (dGMP:ATP), EC 2.7.4.8
   ATP + DGMP <=> ADP + DGDP  (cytosol)
   Genes: WP_012670217.1

85. Nucleoside-diphosphate kinase (ATP:dGDP), EC 2.7.4.6
   ATP + DGDP <=> ADP + DGTP  (cytosol)

86. Nucleoside triphosphate pyrophosphorylase (dgtp), EC 3.6.1.19
   DGTP + H2O => DGMP + H+ + Diphosphate  (cytosol)
   Genes: WP_012671825.1

87. 5'-nucleotidase (dGMP), EC 3.1.3.89
   DGMP + H2O => Deoxyguanosine + Phosphate  (cytosol)
   Genes: WP_012672098.1

88. Nucleoside triphosphate tripolyhydrolase, EC 3.1.5.1
   DGTP + H2O => Deoxyguanosine + Inorganic triphosphate  (cytosol)
   Genes: WP_047101001.1

Genes: WP_047111156.1, WP_047102275.1, WP_012670487.1, WP_012670217.1, WP_047109338.1, WP_012671553.1, WP_012670649.1, WP_012670360.1, WP_012670929.1, WP_012670663.1, WP_020063592.1, WP_038369802.1, WP_012671151.1, WP_047102364.1, WP_028331247.1, WP_012669679.1, WP_012671411.1, WP_047109492.1, WP_012669617.1, WP_020064351.1, WP_028331319.1, WP_047101721.1, WP_012670152.1, WP_047108079.1, WP_012672098.1, WP_047101470.1, WP_012670594.1, WP_012671825.1, WP_012671876.1, WP_047101001.1, WP_012669568.1, WP_012671059.1, WP_012672117.1, WP_047112505.1, WP_012669724.1, WP_047101798.1, WP_012670914.1

Subsystem: Nucleotide Salvage Pathway